Pyruvate metabolism in Limosilactobacillus reuteri
Subsystem of Lactobacillus reuteri strain 484_39 (Tjmoutinho/Lactobacillus), a genome-scale metabolic model of Limosilactobacillus reuteri. It holds 8 reactions and 15 genes.
The model file names no subsystems; reactions are grouped by the subsystem or pathway that their identifiers have in BiGG, VMH, KEGG or MetaCyc, so a group may be only a fragment of its pathway.

1. (R)-Lactate:ferricytochrome-c 2-oxidoreductase, EC 1.1.2.4
   2 Cytochrome c3+ + D-Lactate ⇌ Pyruvate + 2 H+ + 2 Cytochrome c2+  (cytosol)
   Genes: 1598_._178_._peg_._2274 or 1598_._178_._peg_._596 or 1598_._178_._peg_._624 or 1598_._178_._peg_._831

2. ATP:pyruvate,water phosphotransferase, EC 2.7.9.2
   H2O + ATP + Pyruvate → Phosphate + AMP + Phosphoenolpyruvate + 3 H+  (cytosol)
   Genes: 1598_._178_._peg_._2178

3. (R)-Lactate:NAD+ oxidoreductase, EC 1.1.1.28
   NAD + D-Lactate ⇌ NADH + Pyruvate + H+  (cytosol)
   Genes: (1598_._178_._peg_._2274 or 1598_._178_._peg_._596 or 1598_._178_._peg_._624 or 1598_._178_._peg_._831) or (1598_._178_._peg_._2274 or 1598_._178_._peg_._596 or 1598_._178_._peg_._624 or 1598_._178_._peg_._831)

4. (S)-Lactate:ferricytochrome-c 2-oxidoreductase, EC 1.1.2.3
   2 Cytochrome c3+ + L-Lactate ⇌ Pyruvate + 2 H+ + 2 Cytochrome c2+  (cytosol)
   Genes: 1598_._178_._peg_._1463 or 1598_._178_._peg_._164 or 1598_._178_._peg_._2181 or 1598_._178_._peg_._232 or 1598_._178_._peg_._331 or 1598_._178_._peg_._986

5. oxaloacetate carboxy-lyase (pyruvate-forming), EC 1.1.1.38, 1.1.1.40, 4.1.1.112
   Oxaloacetate + H+ → CO2 + Pyruvate  (cytosol)
   Genes: 1598_._178_._peg_._1651

6. (S)-malate:NAD+ oxidoreductase (decarboxylating), EC 1.1.1.38, 1.1.1.39
   NAD + L-Malate → NADH + CO2 + Pyruvate  (cytosol)
   Genes: 1598_._178_._peg_._1258

7. diphosphate:acetate phosphotransferase, EC 2.7.2.12
   PPi + Acetate ⇌ Phosphate + Acetylphosphate  (cytosol)
   Genes: 1598_._178_._peg_._393

8. (S)-lactate acetaldehyde-lyase (formate-forming), EC 4.1.2.36
   L-Lactate ⇌ Formate + Acetaldehyde  (cytosol)
   Genes: 1598_._178_._peg_._1139

Genes: 1598_._178_._peg_._2274, 1598_._178_._peg_._596, 1598_._178_._peg_._624, 1598_._178_._peg_._831, 1598_._178_._peg_._2178, 1598_._178_._peg_._1651, 1598_._178_._peg_._1463, 1598_._178_._peg_._164, 1598_._178_._peg_._2181, 1598_._178_._peg_._232, 1598_._178_._peg_._331, 1598_._178_._peg_._986, 1598_._178_._peg_._1258, 1598_._178_._peg_._393, 1598_._178_._peg_._1139